Carbon fixation in photosynthetic organisms in Clostridium botulinum (strain Langeland / NCTC 10281 / Type F)
Subsystem of Path2Models BMID000000140662, a genome-scale metabolic model of Clostridium botulinum (strain Langeland / NCTC 10281 / Type F). It holds 19 reactions and 39 genes.
The model assigns no subsystems; reactions are grouped by the KEGG pathway of their KEGG reaction, so a group may be only a fragment of its pathway. Arrows are two-way because the pipeline did not curate directions.

reaction | equation | compartment | EC | gene rule | PMID
D-fructose-1,6-bisphosphate D-glyceraldehyde-3-phosphate-lyase (glycerone-phosphate-forming) | D-fructofuranose 1,6-bisphosphate(4-) ⇌ D-glyceraldehyde 3-phosphate + glycerone phosphate | intracellular | 4.1.2.13 | CLI_0258 or MetaCyc_GJIE_1331_MONOMER or MetaCyc_GJIE_238_MONOMER | -
D-glyceraldehyde-3-phosphate:NAD+ oxidoreductase (phosphorylating) | H(+) + NADH(2-) + 3-phosphonato-D-glyceroyl phosphate(4-) ⇌ D-glyceraldehyde 3-phosphate + NAD(+) + phosphate | intracellular | 1.2.1.12, 1.2.1.13, 1.2.1.59 | CLI_0291 or CLI_1184 or MetaCyc_GJIE_271_MONOMER | -
D-glyceraldehyde-3-phosphate aldose-ketose-isomerase | glycerone phosphate ⇌ D-glyceraldehyde 3-phosphate | intracellular | 5.3.1.1 | CLI_0293 or MetaCyc_GJIE_273_MONOMER | -
Sedoheptulose-7-phosphate:D-glyceraldehyde-3-phosphate glycolaldehyde transferase | sedoheptulose 7-phosphate(2-) + D-glyceraldehyde 3-phosphate ⇌ D-xylulose 5-phosphate(2-) + D-ribose 5-phosphate | intracellular | 2.2.1.1 | CLI_3578 or CLI_3579 or MetaCyc_GJIE_3544_MONOMER | -
D-ribose-5-phosphate aldose-ketose-isomerase | D-ribulose 5-phosphate(2-) ⇌ D-ribose 5-phosphate | intracellular | 5.3.1.20, 5.3.1.6 | CLI_0199 or MetaCyc_GJIE_180_MONOMER | -
D-Ribulose-5-phosphate 3-epimerase | D-xylulose 5-phosphate(2-) ⇌ D-ribulose 5-phosphate(2-) | intracellular | 5.1.3.1 | CLI_2563 or MetaCyc_GJIE_2528_MONOMER | -
D-Fructose 6-phosphate:D-glyceraldehyde-3-phosphate glycolaldehyde transferase | D-xylulose 5-phosphate(2-) + D-erythrose 4-phosphate(2-) ⇌ D-glyceraldehyde 3-phosphate + beta-D-fructofuranose 6-phosphate(2-) | intracellular | 2.2.1.1 | CLI_3578 or CLI_3579 or MetaCyc_GJIE_3544_MONOMER | -
D-glyceraldehyde-3-phosphate:NADP+ oxidoreductase (phosphorylating) | H(+) + 3-phosphonato-D-glyceroyl phosphate(4-) + NADPH ⇌ NADP(+) + D-glyceraldehyde 3-phosphate + phosphate | intracellular | 1.2.1.13, 1.2.1.59 | CLI_0291 or CLI_1184 or MetaCyc_GJIE_1315_MONOMER | -
D-Xylulose 5-phosphate D-glyceraldehyde-3-phosphate-lyase (adding phosphate; acetyl-phosphate-forming) | H2O + acetyl phosphate(2-) + D-glyceraldehyde 3-phosphate ⇌ D-xylulose 5-phosphate(2-) + phosphate | intracellular | 4.1.2.22, 4.1.2.9 | - | -
(S)-Malate:NADP+ oxidoreductase(oxaloacetate-decarboxylating) | CO(2) + pyruvate + NADPH ⇌ NADP(+) + (S)-malate | intracellular | 1.1.1.38, 1.1.1.39, 1.1.1.40, 4.1.1.3 | MetaCyc_GJIE_255_MONOMER or MetaCyc_GJIE_299_MONOMER | -
(S)-malate:NAD+ oxidoreductase (decarboxylating) | NAD(+) + (S)-malate ⇌ NADH(2-) + CO(2) + pyruvate | intracellular | 1.1.1.38, 1.1.1.39, 1.1.1.40, 4.1.1.3 | CLI_0275 or CLI_0318 or MetaCyc_GJIE_255_MONOMER or MetaCyc_GJIE_299_MONOMER | -
ATP:oxaloacetate carboxy-lyase (transphosphorylating;phosphoenolpyruvate-forming) | CO(2) + ADP + phosphoenolpyruvate ⇌ ATP + oxaloacetate | intracellular | 4.1.1.49 | - | -
L-Aspartate:2-oxoglutarate aminotransferase | oxaloacetate + L-glutamate ⇌ 2-oxoglutarate + L-aspartate(1-) | intracellular | 2.6.1.1 | CLI_1096 or CLI_1799 or CLI_2454 or MetaCyc_GJIE_1072_MONOMER or MetaCyc_GJIE_1141_MONOMER or MetaCyc_GJIE_1775_MONOMER or MetaCyc_GJIE_2056_MONOMER or MetaCyc_GJIE_2423_MONOMER | -
L-Alanine:2-oxoglutarate aminotransferase | pyruvate + L-glutamate ⇌ 2-oxoglutarate + L-alanine zwitterion | intracellular | 2.6.1.2 | CLI_1096 or CLI_1799 or CLI_2454 or MetaCyc_GJIE_2423_MONOMER | -
(S)-malate:NAD+ oxidoreductase | H(+) + NADH(2-) + oxaloacetate ⇌ NAD(+) + (S)-malate | intracellular | 1.1.1.299, 1.1.1.37, 1.1.1.38 | MetaCyc_GJIE_1576_MONOMER | -
ATP:pyruvate,phosphate phosphotransferase | pyruvate + ATP + phosphate ⇌ H(+) + diphosphate(3-) + AMP + phosphoenolpyruvate | intracellular | 2.7.9.1 | CLI_2994 or MetaCyc_GJIE_2959_MONOMER | -
D-Fructose-1,6-bisphosphate 1-phosphohydrolase | H2O + D-fructofuranose 1,6-bisphosphate(4-) ⇌ beta-D-fructofuranose 6-phosphate(2-) + phosphate | intracellular | 3.1.3.11 | CLI_0596 or CLI_2680 or CLI_2059 or CLI_3557 or MetaCyc_GJIE_575_MONOMER or MetaCyc_GJIE_2646_MONOMER | -
Sedoheptulose 1,7-bisphosphate D-glyceraldehyde-3-phosphate-lyase | D-erythrose 4-phosphate(2-) + glycerone phosphate ⇌ sedoheptulose 1,7-bisphosphate(4-) | intracellular | 4.1.2.-, 4.1.2.13 | CLI_0258 | -
ATP:3-phospho-D-glycerate 1-phosphotransferase | 3-phosphonato-D-glyceroyl phosphate(4-) + ADP ⇌ 3-phospho-D-glycerate + ATP | intracellular | 2.7.2.3 | CLI_0292 or MetaCyc_GJIE_272_MONOMER | -